One subsystem of Path2Models BMID000000141508, a genome-scale metabolic model of Thermoanaerobacterium thermosaccharolyticum (strain ATCC 7956 / DSM 571 / NCIB 9385 / NCA 3814): 1 reaction and 2 genes.
The model assigns no subsystems; reactions are grouped by the KEGG pathway of their KEGG reaction, so a group may be only a fragment of its pathway. Arrows are two-way because the pipeline did not curate directions.

reaction | equation | compartment | EC | gene rule | PMID
acetaldehyde:NAD+ oxidoreductase (CoA-acetylating) | H(+) + NADH(2-) + acetyl-CoA(4-) <=> CoA + acetaldehyde + NAD(+) | intracellular | 1.2.1.10 | adhE or MetaCyc_GHGH_2720_MONOMER | -

Subsystem: Dioxin degradation